One subsystem of E. coli iJR904 (bioasp/meneco-pp), a genome-scale metabolic model of an organism or community that the file does not name: 32 reactions.
The model file names no subsystems; reactions are grouped by the subsystem or pathway that their identifiers have in BiGG, VMH, KEGG or MetaCyc, so a group may be only a fragment of its pathway.

1. Acetylornithine deacetylase, EC 3.5.1.14, 3.5.1.16
   N2-Acetyl-L-ornithine + H2O => Acetate + Ornithine  (cytosol)

2. Ornithine carbamoyltransferase, EC 2.1.3.3
   Carbamoyl phosphate + Ornithine <=> H+ + citr-L + Phosphate  (cytosol)

3. Argininosuccinate synthase, EC 6.3.4.5
   asp-L + ATP C10H12N5O13P3 + citr-L => H+ + Diphosphate + N(omega)-(L-Arginino)succinate + AMP C10H12N5O7P  (cytosol)

4. Argininosuccinate lyase, EC 4.3.2.1
   N(omega)-(L-Arginino)succinate <=> arg-L + Fumarate  (cytosol)

5. Arginine succinyltransferase, EC 2.3.1.109
   arg-L + Succinyl-CoA => N2-Succinyl-L-arginine + H+ + CoA  (cytosol)

6. Ornithine Decarboxylase, EC 4.1.1.17
   H+ + Ornithine => Putrescine + CO2  (cytosol)

7. Putrescine Transaminase, EC 2.6.1.29, 2.6.1.82
   2-Oxoglutarate + Putrescine => glu-L + 4-Aminobutanal  (cytosol)

8. Aminobutyraldehyde dehydrogenase, EC 1.2.1.-, 1.2.1.19, 1.2.1.3
   4-Aminobutanal + H2O + NAD+ => 2 H+ + 4-Aminobutanoate + NADH  (cytosol)

9. N-acetylglutamate synthase, EC 2.3.1.1
   Acetyl-CoA + glu-L => H+ + N-Acetyl-L-glutamate + CoA  (cytosol)

10. Acetylglutamate kinase, EC 2.7.2.8
   N-Acetyl-L-glutamate + ATP C10H12N5O13P3 => ADP C10H12N5O10P2 + N-Acetyl-L-glutamyl 5-phosphate  (cytosol)

11. N-acetyl-g-glutamyl-phosphate reductase, EC 1.2.1.38
   N-Acetyl-L-glutamate 5-semialdehyde + NADP+ + Phosphate <=> H+ + NADPH + N-Acetyl-L-glutamyl 5-phosphate  (cytosol)

12. Acetylornithine transaminase, EC 2.6.1.11
   N2-Acetyl-L-ornithine + 2-Oxoglutarate <=> glu-L + N-Acetyl-L-glutamate 5-semialdehyde  (cytosol)

13. Glutamate 5-kinase, EC 2.7.2.11
   ATP C10H12N5O13P3 + glu-L => ADP C10H12N5O10P2 + L-Glutamate 5-phosphate  (cytosol)

14. Glutamate-5-semialdehyde dehydrogenase, EC 1.2.1.41
   L-Glutamate 5-phosphate + H+ + NADPH => L-Glutamate 5-semialdehyde + NADP+ + Phosphate  (cytosol)

15. 2-keto-4-methylthiobutyrate transamination, EC 2.6.1.5, 2.6.1.57
   2-keto-4-methylthiobutyrate + glu-L => 2-Oxoglutarate + met-L  (cytosol)

16. Succinylornithine transaminase, EC 2.6.1.81
   2-Oxoglutarate + N2-Succinyl-L-ornithine => glu-L + N2-Succinyl-L-glutamate 5-semialdehyde  (cytosol)

17. Succinylglutamic semialdehyde dehydrogenase, EC 1.2.1.71
   H2O + NAD+ + N2-Succinyl-L-glutamate 5-semialdehyde => 2 H+ + N2-Succinyl-L-glutamate + NADH  (cytosol)

18. Succinylglutamate desuccinylase, EC 3.5.1.96
   H2O + N2-Succinyl-L-glutamate => Succinate + glu-L  (cytosol)

19. Spermidine synthase, EC 2.5.1.16
   S-Adenosylmethioninamine + Putrescine => H+ + 5-Methylthioadenosine + Spermidine  (cytosol)

20. Glutathionylspermidine synthetase, EC 6.3.1.8, 6.3.1.9
   ATP C10H12N5O13P3 + Reduced glutathione + Spermidine => ADP C10H12N5O10P2 + H+ + Glutathionylspermidine + Phosphate  (cytosol)

21. Glutathionylspermidine amidase, EC 3.5.1.-, 3.5.1.78
   Glutathionylspermidine + H2O => Reduced glutathione + Spermidine  (cytosol)

22. Spermidine acetyltransferase, EC 2.3.1.57
   Acetyl-CoA + Spermidine => H+ + N1-Acetylspermidine + CoA  (cytosol)

23. Adenosylmethionine decarboxylase, EC 4.1.1.50
   S-Adenosyl-L-methionine + H+ => CO2 + S-Adenosylmethioninamine  (cytosol)

24. Agmatinase, EC 3.5.3.11
   Agmatine + H2O => Urea CH4N2O + Putrescine  (cytosol)

25. Aminopeptidase (pro-gly)
   H2O + L-Prolinylglycine => pro-L + Glycine  (cytosol)

26. Arginine decarboxylase, EC 4.1.1.19
   arg-L + H+ => Agmatine + CO2  (periplasm)

27. Carbamoyl-phosphate synthase (glutamine-hydrolysing), EC 6.3.5.5
   2 ATP C10H12N5O13P3 + gln-L + H2O + Bicarbonate => 2 ADP C10H12N5O10P2 + 2 H+ + glu-L + Carbamoyl phosphate + Phosphate  (cytosol)

28. 2,3-diketo-5-methylthio-1-phosphopentane degradation reaction
   2,3-diketo-5-methylthio-1-phosphopentane + 3 H2O + 2 NAD+ => 4 H+ + 2-keto-4-methylthiobutyrate + Phosphate + Formate + 2 NADH  (cytosol)

29. 5-methylthioribose kinase, EC 2.7.1.100
   5-Methylthio-D-ribose + ATP C10H12N5O13P3 => ADP C10H12N5O10P2 + H+ + 5-Methylthio-5-deoxy-D-ribose 1-phosphate  (cytosol)

30. 5-methylthioribose-1-phosphate isomerase, EC 5.3.1.23
   5-Methylthio-5-deoxy-D-ribose 1-phosphate <=> 5-Methylthio-5-deoxy-D-ribulose 1-phosphate  (cytosol)

31. Pyrroline-5-carboxylate reductase, EC 1.5.1.2
   1-Pyrroline-5-carboxylate + 2 H+ + NADPH => pro-L + NADP+  (cytosol)

32. Succinate-semialdehyde dehydrogenase (NADP), EC 1.2.1.16, 1.2.1.79
   H2O + NADP+ + Succinic semialdehyde => Succinate + 2 H+ + NADPH  (cytosol)

Subsystem: Arginine and proline metabolism